alpha-Linolenic acid metabolism in Nitrosococcus oceani (strain ATCC 19707 / NCIMB 11848)
Subsystem of Path2Models BMID000000140901, a genome-scale metabolic model of Nitrosococcus oceani (strain ATCC 19707 / NCIMB 11848). It holds 9 reactions and 4 genes.
The model assigns no subsystems; reactions are grouped by the KEGG pathway of their KEGG reaction, so a group may be only a fragment of its pathway. Arrows are two-way because the pipeline did not curate directions.

1. R07899 (MNXR17658_i), EC 2.3.1.16
   CoA + OPC4-3-ketoacyl-CoA <-> acetyl-CoA(4-) + jasmonoyl-CoA  (intracellular)
   Genes: Noc_1734 or MetaCyc_GCI3_1763_MONOMER

2. R07895 (MNXR17654_i), EC 2.3.1.16
   CoA + OPC6-3-ketoacyl-CoA <-> acetyl-CoA(4-) + OPC4-CoA  (intracellular)
   Genes: Noc_1734 or MetaCyc_GCI3_1763_MONOMER

3. R07891 (MNXR17650_i), EC 2.3.1.16
   CoA + OPC8-3-ketoacyl-CoA <-> acetyl-CoA(4-) + OPC6-CoA  (intracellular)
   Genes: Noc_1734 or MetaCyc_GCI3_1763_MONOMER

4. R07893 (MNXR17652_i), EC 4.2.1.17, 4.2.1.74
   H2O + OPC6-trans-2-enoyl-CoA <-> OPC6-3-hydroxyacyl-CoA  (intracellular)
   Genes: MetaCyc_GCI3_1920_MONOMER

5. R07894 (MNXR17653_i), EC 1.1.1.211, 1.1.1.35
   H(+) + NADH(2-) + OPC6-3-ketoacyl-CoA <-> OPC6-3-hydroxyacyl-CoA + NAD(+)  (intracellular)
   Genes: MetaCyc_GCI3_1762_MONOMER

6. R07898 (MNXR17657_i), EC 1.1.1.211, 1.1.1.35
   H(+) + NADH(2-) + OPC4-3-ketoacyl-CoA <-> OPC4-3-hydroxyacyl-CoA + NAD(+)  (intracellular)
   Genes: MetaCyc_GCI3_1762_MONOMER

7. R07897 (MNXR17656_i), EC 4.2.1.17, 4.2.1.74
   H2O + OPC4-trans-2-enoyl-CoA <-> OPC4-3-hydroxyacyl-CoA  (intracellular)
   Genes: MetaCyc_GCI3_1920_MONOMER

8. R07890 (MNXR17649_i), EC 1.1.1.211, 1.1.1.35
   H(+) + NADH(2-) + OPC8-3-ketoacyl-CoA <-> OPC8-3-hydroxyacyl-CoA + NAD(+)  (intracellular)
   Genes: MetaCyc_GCI3_1762_MONOMER

9. R07889 (MNXR17648_i), EC 4.2.1.17, 4.2.1.74
   H2O + OPC8-trans-2-enoyl-CoA <-> OPC8-3-hydroxyacyl-CoA  (intracellular)
   Genes: MetaCyc_GCI3_1920_MONOMER